AGORA2 Staphylococcus aureus M1578: Tyrosine metabolism
Organism: Staphylococcus aureus M1578
3 reactions and 4 genes.

1. prephenate dehydrogenase, EC 1.3.1.12
   Nicotinamide adenine dinucleotide + Prephenate => 3-(4-hydroxyphenyl)pyruvate + Carbon dioxide + Nicotinamide adenine dinucleotide - reduced  (cytosol)
   Genes: 1158506.3.1273_15.peg

2. Tyrosine Transaminase, EC 2.6.1.1, 2.6.1.5, 2.6.1.57, 2.6.1.9
   2-Oxoglutarate + L-tyrosine <=> 3-(4-hydroxyphenyl)pyruvate + L-glutamate  (cytosol)
   Genes: 1158506.3.1865_21.peg or 1158506.3.643_17.peg

3. PrephenateNADP+ oxidoreductase(decarboxylating), EC 1.3.1.13
   Nicotinamide adenine dinucleotide phosphate + Prephenate => 3-(4-hydroxyphenyl)pyruvate + Carbon dioxide + Nicotinamide adenine dinucleotide phosphate - reduced  (cytosol)
   Genes: UES_RS10495